# Nucleotide excision repair - Rhodococcoides fascians PBTS 2
KEGG pathway rhs03420
Organism: Rhodococcoides fascians PBTS 2 (Prokaryotes > Bacteria > Actinomycetota > Rhodococcoides)
Derived from the reference map by orthology, which does not show that the pathway is active here.
Class: Genetic Information Processing > Replication and repair

[Genes]
  mfd (A3Q41_02846): Transcription-repair-coupling factor [K03723; EC 5.6.2.4]
  uvrA_2 (A3Q41_04181): UvrABC system protein [K03701]
  uvrB (A3Q41_04189): UvrABC system protein [K03702]
  uvrC (A3Q41_03912): UvrABC system protein [K03703]
